AGORA2 Klebsiella pneumoniae UHKPC22: Purine catabolism
Organism: Klebsiella pneumoniae UHKPC22
15 reactions and 22 genes.
Reactions are grouped by the subsystem they have in other AGORA2 strains.

1. 5aizc decarboxylase (5AIZCDC), EC 4.1.1.21
   5-amino-1-(5-phospho-D-ribosyl)imidazole-4-carboxylate + H+ → 5-amino-1-(5-phospho-D-ribosyl)imidazole + CO2  (cytoplasm)
   Genes: (HK38_RS03740 and HK38_RS03745) or HK38_RS03745 or HK38_RS03740

2. 5-Hydroxyisourate amidohydrolase (5HISAH)
   5-Hydroxyisourate + H2O ⇌ 5-Hydroxy-2-oxo-4-ureido-2,5-dihydro-1H-imidazole-5-carboxylate + H+  (cytoplasm)
   Genes: WP_002898996.1 or WP_004152268.1 or HK38_RS05440

3. Adenosine Deaminase (ADA), EC 3.5.4.4
   Adenosine + H2O + H+ → Inosine + Ammonium  (cytoplasm)
   Genes: WP_004151209.1 or HK38_RS05225

4. Purine-Nucleoside Phosphorylase (Inosine) (PUNP5), EC 2.4.2.1, 2.4.2.15
   Inosine + phosphate ⇌ Hypoxanthine + alpha-D-Ribose 1-phosphate  (cytoplasm)
   Genes: HK38_RS24940 or WP_002887789.1

5. Purine-Nucleoside Phosphorylase (Deoxyinosine) (PUNP6), EC 2.4.2.1, 2.4.2.4
   Deoxyinosine + phosphate ⇌ 2-Deoxy-D-ribose 1-phosphate + Hypoxanthine  (cytoplasm)
   Genes: HK38_RS24940 or WP_002887789.1

6. Purine-Nucleoside Phosphorylase (Deoxyadenosine) (PUNP2), EC 2.4.2.1
   2-deoxyadenosine + phosphate ⇌ 2-Deoxy-D-ribose 1-phosphate + Adenine  (cytoplasm)
   Genes: HK38_RS24940 or WP_002887789.1

7. Purine-Nucleoside Phosphorylase (Deoxyguanosine) (PUNP4), EC 2.4.2.1, 2.4.2.4
   Deoxyguanosine + phosphate ⇌ 2-Deoxy-D-ribose 1-phosphate + Guanine  (cytoplasm)
   Genes: HK38_RS24940 or WP_002887789.1

8. Guanine Deaminase (GUAD), EC 3.5.4.3
   Guanine + H2O + H+ → Ammonium + Xanthine  (cytoplasm)
   Genes: WP_002905525.1 or HK38_RS18975 or WP_004151209.1 or HK38_RS05225

9. Xanthine phosphoribosyltransferase, reversible (XPPTr), EC 2.4.2.22, 2.4.2.8
   Diphosphate + Xanthosine 5-phosphate ⇌ 5-Phospho-alpha-D-ribose 1-diphosphate + Xanthine  (cytoplasm)
   Genes: HK38_RS25805 or HK38_RS19195 or WP_002889733.1

10. Purine-Nucleoside Phosphorylase (Guanosine) (PUNP3), EC 2.4.2.1, 2.4.2.15
   Guanosine + phosphate ⇌ Guanine + alpha-D-Ribose 1-phosphate  (cytoplasm)
   Genes: HK38_RS24940 or WP_002887789.1

11. Purine nucleoside:orthophosphate ribosyltransferase (PNSDOPRT)
   Nebularine + phosphate ⇌ Purine + alpha-D-Ribose 1-phosphate  (cytoplasm)
   Genes: WP_002887789.1

12. adenosine hydrolase (ADNUC), EC 3.2.2.8
   Adenosine + H2O → Adenine + D-ribose  (cytoplasm)
   Genes: HK38_RS25150 or HK38_RS04980 or HK38_RS24245 or WP_004151492.1

13. allantoinase (ALLTN), EC 3.5.2.5
   Allantoin + H2O → allantoate + H+  (cytoplasm)
   Genes: WP_002905520.1

14. Allantoate amidinohydrolase (ALLTAH), EC 3.5.3.4
   allantoate + H2O ⇌ (-)-Ureidoglycolate + Urea  (cytoplasm)
   Genes: WP_004151698.1

15. 5-Nucleotidase (IMP) (NTD11), EC 3.1.3.5, 3.1.3.99
   H2O + IMP → Inosine + phosphate  (cytoplasm)
   Genes: HK38_RS03830 or HK38_RS20205